E. coli pgi16h (JBEI/jqmm): Putative
Organism: Escherichia coli str. K-12 substr. MG1655
3 reactions and 5 genes.

reaction | equation | compartment | EC | gene rule | PMID
N-acetyl-D-mannosamine kinase | N Acetyl D mannosamine + ATP → N Acetyl D mannosamine 6 phosphate + ADP + H | cytosol | 2.7.1.60 | nanK [b3222] | -
AMANAPE | N Acetyl D mannosamine 6 phosphate → N Acetyl D glucosamine 6 phosphate | cytosol | - | nanE [b3223] | -
CBMK | ATP + CO2 + Ammonium → ADP + Carbamoyl phosphate + 2 H | cytosol | - | ybcF [b0521] or yqeA [b2874] or yahI [b0323] | -

Genes: nanE, nanK, ybcF, yqeA, yahI